Pentose phosphate pathway in Streptococcus downei MFe28
Subsystem of AGORA2 Streptococcus downei MFe28, a genome-scale metabolic model of Streptococcus downei MFe28, version 2.01. It holds 13 reactions and 15 genes.

1. 6-Phosphogluconolactonase, EC 3.1.1.31
   6-phospho-D-glucono-1,5-lactone + H2O => 6-Phospho-D-gluconate + H+  (cytosol)
   Genes: Streptococcus_downei_MFe28__.RAST.CDS.1696
   Rhea 12559; KEGG R02035; MetaNetX MNXR102539

2. Phosphopentomutase, EC 5.4.2.-, 5.4.2.2, 5.4.2.7
   alpha-D-Ribose 1-phosphate <=> alpha-D-Ribose 5-phosphate  (cytosol)
   Genes: Streptococcus_downei_MFe28__.RAST.CDS.1786
   MetaNetX MNXR103115

3. Phosphoribosylpyrophosphate Synthetase, EC 2.7.6.1
   ATP + alpha-D-Ribose 5-phosphate <=> AMP + H+ + 5-Phospho-alpha-D-ribose 1-diphosphate  (cytosol)
   Genes: Streptococcus_downei_MFe28__.RAST.CDS.413 or Streptococcus_downei_MFe28__.RAST.CDS.1342
   MetaNetX MNXR103215

4. Ribose-5-Phosphate Isomerase, EC 5.3.1.6
   alpha-D-Ribose 5-phosphate <=> D-ribulose 5-phosphate(2-)  (cytosol)
   Genes: Streptococcus_downei_MFe28__.RAST.CDS.1787
   MetaNetX MNXR104084

5. Ribulose 5-Phosphate 3-Epimerase, EC 5.1.3.1
   D-ribulose 5-phosphate(2-) <=> D-xylulose 5-phosphate(2-)  (cytosol)
   Genes: Streptococcus_downei_MFe28__.RAST.CDS.661 or Streptococcus_downei_MFe28__.RAST.CDS.766 or Streptococcus_downei_MFe28__.RAST.CDS.767
   KEGG R01529; MetaNetX MNXR104083

6. Transketolase, EC 2.2.1.1
   alpha-D-Ribose 5-phosphate + D-xylulose 5-phosphate(2-) <=> Glyceraldehyde 3-phosphate + Sedoheptulose 7-phosphate  (cytosol)
   Genes: Streptococcus_downei_MFe28__.RAST.CDS.709
   MetaNetX MNXR104868

7. 2-Deoxy-D-ribose-5-phosphate acetaldehyde-lyase, EC 4.1.2.4
   2-deoxy-D-ribose 5-phosphate(2-) <=> Acetaldehyde + Glyceraldehyde 3-phosphate  (cytosol)
   Genes: Streptococcus_downei_MFe28__.RAST.CDS.1235
   MetaNetX MNXR50871

8. Transaldolase, EC 2.2.1.2
   Glyceraldehyde 3-phosphate + Sedoheptulose 7-phosphate <=> D-Erythrose 4-phosphate + D-Fructose 6-phosphate  (cytosol)
   Genes: Streptococcus_downei_MFe28__.RAST.CDS.22
   KEGG R01827; MetaNetX MNXR104715

9. Sedoheptulose 1,7-bisphosphate D-glyceraldehyde-3-phosphate-lyase, EC 4.1.2.13
   Sedoheptulose 1,7-bisphosphate <=> Dihydroxyacetone phosphate + D-Erythrose 4-phosphate  (cytosol)
   Genes: Streptococcus_downei_MFe28__.RAST.CDS.576 or Streptococcus_downei_MFe28__.RAST.CDS.224
   MetaNetX MNXR2186

10. Transketolase, EC 2.2.1.1
   D-Erythrose 4-phosphate + D-xylulose 5-phosphate(2-) <=> D-Fructose 6-phosphate + Glyceraldehyde 3-phosphate  (cytosol)
   Genes: Streptococcus_downei_MFe28__.RAST.CDS.709
   KEGG R01830; MetaNetX MNXR104869

11. ATPSedoheptulose 7-phosphate 1-phosphotransferase, EC 2.7.1.11
   ATP + Sedoheptulose 7-phosphate => ADP + H+ + Sedoheptulose 1,7-bisphosphate  (cytosol)
   Genes: Streptococcus_downei_MFe28__.RAST.CDS.1742
   MetaNetX MNXR4174

12. D-Xylulose 5-phosphate D-glyceraldehyde-3-phosphate-lyase, EC 4.1.2.22
   phosphate + D-xylulose 5-phosphate(2-) => Acetyl phosphate + Glyceraldehyde 3-phosphate + H2O  (cytosol)
   Genes: Streptococcus_downei_MFe28__.RAST.CDS.2098
   MetaNetX MNXR79509

13. 2-Deoxy-D-Ribose 1-Phosphate 1, 5-Phosphomutase Ec:5.4.2.7
   2-Deoxy-D-ribose 1-phosphate <=> 2-deoxy-D-ribose 5-phosphate(2-)  (cytosol)
   Genes: Streptococcus_downei_MFe28__.RAST.CDS.1786
   MetaNetX MNXR4396